1496.5997.PATRIC.KEGGprot.bhi (csbl/cdifficile_diet_interactions): Folate biosynthesis
Organism: an organism or community that the file does not name
12 reactions and 19 genes.
The model file names no subsystems; reactions are grouped by the subsystem or pathway that their identifiers have in BiGG, VMH, KEGG or MetaCyc, so a group may be only a fragment of its pathway.
The model names genes by KEGG entries, such as cdf:CD630_17130. These are probably homologs, not this organism's own genes.

1. Molybdenum Cofactor Biosynthesis Protein 1 (rxn24829_c), EC 4.1.99.18
   H2O + GTP → 8-amino-2,12,12-trihydroxy-4,4a,5a,6,9,10,11,11a,12,12a-decahydro-[1,3,2]dioxaphosphinino[4',5':5,6]pyrano[3,2-g]pteridine 2-oxide + PPi + H+  (cytosol)
   Genes: cdf:CD630_17130 or mev:Metev_1605 or tphg:FUT81_11845 or tba:TERMP_00930 or abi:Aboo_1203

2. Aminodeoxychorismate Synthase (rxn20499_c), EC 2.6.1.85
   L-Glutamine + Chorismate ⇌ ADC + L-Glutamate  (cytosol)
   Genes: cdf:CD630_14450 or cdf:CD630_14460

3. 7,8-dihydrofolate synthetase (rxn19488_c), EC 6.3.2.12, 6.3.2.17
   Dihydropteroate + ATP + L-Glutamate → Dihydrofolate + ADP + Phosphate + H+  (cytosol)
   Genes: cdc:CD196_3065 or erm:EYR00_09860

4. Aminodeoxychorismate Lyase (rxn19071_c), EC 4.1.3.38
   ADC → Pyruvate + H+ + ABEE  (cytosol)
   Genes: cst:CLOST_1762 or cdf:CD630_14470

5. (2-amino-4-hydroxy-7,8-dihydropteridin-6-yl)methyl-diphosphate:4-aminobenzoate 2-amino-4-hydroxydihydropteridine-6-methenyltransferase (rxn30380_c), EC 2.5.1.15
   ABEE + 2-Amino-4-hydroxy-6-hydroxymethyl-7-8-dihydropteridinediphosphate → PPi + Dihydropteroate  (cytosol)
   Genes: pdc:CDIF630_01614

6. Gtp 8,9-Hydrolase (rxn00302_c), EC 3.5.4.16
   H2O + GTP → Formamidopyrimidine nucleoside triphosphate + H+  (cytosol)
   Genes: fva:FV113G1_34140 or ccoc:CCON33237_0885 or cdf:CD630_14490

7. Formamidopyrimidine Nucleoside Triphosphate Amidohydrolase (rxn03419_c), EC 3.5.4.16
   H2O + Formamidopyrimidine nucleoside triphosphate ⇌ 2,5-Diaminopyrimidine nucleoside triphosphate + Formate + H+  (cytosol)
   Genes: fva:FV113G1_34140 or ccoc:CCON33237_0885 or cdf:CD630_14490

8. 2,5-Diaminopyrimidine Nucleoside Triphosphate Mutase (rxn03421_c), EC 3.5.4.16
   2,5-Diaminopyrimidine nucleoside triphosphate ⇌ 2,5-Diamino-6-(5'-triphosphoryl-3',4'-trihydroxy-2'-oxopentyl)- amino-4-oxopyrimidine  (cytosol)
   Genes: fva:FV113G1_34140 or ccoc:CCON33237_0885 or cdf:CD630_14490

9. 2-Amino-4-Hydroxy-6-(Erythro-1,2,3-Trihydroxypropyl) Dihydropteridine Triphosphate Hydrolase (rxn03174_c), EC 3.5.4.16
   2,5-Diamino-6-(5'-triphosphoryl-3',4'-trihydroxy-2'-oxopentyl)- amino-4-oxopyrimidine → H2O + 7,8-Dihydroneopterin 3'-triphosphate  (cytosol)
   Genes: fva:FV113G1_34140 or ccoc:CCON33237_0885 or cdf:CD630_14490

10. 2-Amino-4-Hydroxy-6-(Erythro-1,2,3-Trihydroxypropyl) Dihydropteridine Triphosphate Phosphohydrolase (Alkaline Optimum) (rxn03167_c), EC 3.1.3.1
   7,8-Dihydroneopterin 3'-triphosphate + 3 H2O → Dihydroneopterin + 3 Phosphate + 2 H+  (cytosol)
   Genes: llm:llmg_1854 or pmo:Pmob_1448

11. Dihydroneopterin Aldolase (rxn30368_c), EC 4.1.2.25
   Dihydroneopterin ⇌ Glycolaldehyde + 6-hydroxymethyl dihydropterin  (cytosol)
   Genes: cdf:CD630_14510

12. 2-amino-4-hydroxy-6-hydroxymethyldihydropteridine diphosphokinase (rxn30396_c), EC 2.7.6.3
   6-hydroxymethyl dihydropterin + ATP ⇌ AMP + 2 H+ + 2-Amino-4-hydroxy-6-hydroxymethyl-7-8-dihydropteridinediphosphate  (cytosol)
   Genes: cdf:CD630_14520